# Cardiolipin Biosynthesis CL(8:0/a-17:0/i-18:0/24:0) (SMP0418545)

Organism: Mus musculus
Category: Metabolite Pathway / Metabolic

## Description
Cardiolipin (CL) is an important component of the inner mitochondrial membrane where it constitutes about 20% of the total lipid composition. It is essential for the optimal function of numerous enzymes that are involved in mitochondrial energy metabolism (Wikipedia). Cardiolipin biosynthesis occurs mainly in the mitochondria, but there also exists an alternative synthesis route for CDP-diacylglycerol that takes place in the endoplasmic reticulum. This second route may supplement this pathway. All membrane-localized enzymes are coloured dark green in the image. First, dihydroxyacetone phosphate (or glycerone phosphate) from glycolysis is used by the cytosolic enzyme glycerol-3-phosphate dehydrogenase [NAD(+)] to synthesize sn-glycerol 3-phosphate. Second, the mitochondrial outer membrane enzyme glycerol-3-phosphate acyltransferase esterifies an acyl-group to the sn-1 position of sn-glycerol 3-phosphate to form 1-acyl-sn-glycerol 3-phosphate (lysophosphatidic acid or LPA). Third, the enzyme 1-acyl-sn-glycerol-3-phosphate acyltransferase converts LPA into phosphatidic acid (PA or 1,2-diacyl-sn-glycerol 3-phosphate) by esterifying an acyl-group to the sn-2 position of the glycerol backbone. PA is then transferred to the inner mitochondrial membrane to continue cardiolipin synthesis. Fourth, magnesium-dependent phosphatidate cytidylyltransferase catalyzes the conversion of PA into CDP-diacylglycerol. Fifth, CDP-diacylglycerol--glycerol-3-phosphate 3-phosphatidyltransferase synthesizes phosphatidylglycerophosphate (PGP). Sixth, phosphatidylglycerophosphatase and protein-tyrosine phosphatase dephosphorylates PGP to form phosphatidylglycerol (PG). Last, cardiolipin synthase catalyzes the synthesis of cardiolipin by transferring a phosphatidyl group from a second CDP-diacylglycerol to PG. It requires a divalent metal cation cofactor.

## References
PMID 3027100, PMID 3755721, PMID 3015943, PMID 1721057, PMID 16682971, PMID 16141072